Pathway: Biosynthesis of amino acids - Thermaerobacillus caldiproteolyticus
KEGG pathway acai01230
Organism: Thermaerobacillus caldiproteolyticus (Prokaryotes > Bacteria > Bacilli > Thermaerobacillus)
Derived from the reference map by orthology, which does not show that the pathway is active here.
Class: Pathway map

This map presents a modular architecture of the biosynthesis pathways of twenty amino acids, which may be viewed as consisting of the core part and its extensions. The core part is the KEGG module for conversion of three-carbon compounds from glyceraldehyde-3P to pyruvate, together with the pathways around serine and glycine. This KEGG module is the most conserved one in the KEGG MODULE database and is found in almost all the completely sequenced genomes. The extensions are the pathways containing the reaction modules RM001, RM033, RM032, and RM002 for biosynthesis of branched-chain amino acids (left) and basic amino acids (bottom), and the pathways for biosynthesis of histidine and aromatic amino acids (top right). It is interesting to note that the so-called essential amino acids that cannot be synthesized in human and other organisms generally appear in these extensions. Furthermore, the bottom extension of basic amino acids appears to be most divergent containing multiple pathways for lysine biosynthesis and multiple gene sets for arginine biosynthesis.

## Valine/isoleucine biosynthesis, pyruvate => valine / 2-oxobutanoate => isoleucine (module M00019, complete in this genome)
Step 1: Pyruvate => (S)-2-Acetolactate. (S)-2-Acetolactate + CO2 <=> 2 Pyruvate (R00226, EC 2.2.1.6). Catalysed by acetolactate synthase I/II/III large subunit: ilvB (ISX45_11550); acetolactate synthase I/III small subunit: ilvN (ISX45_11545).
Step 2: (S)-2-Acetolactate <=> 3-Hydroxy-3-methyl-2-oxobutanoic acid (R05071, EC 1.1.1.86). Catalysed by ketol-acid reductoisomerase: ilvC (ISX45_11540).
Step 3: 3-Hydroxy-3-methyl-2-oxobutanoic acid => (R)-2,3-Dihydroxy-3-methylbutanoate. (R)-2,3-Dihydroxy-3-methylbutanoate + NADP+ <=> 3-Hydroxy-3-methyl-2-oxobutanoic acid + NADPH + H+ (R04440, EC 1.1.1.86). Catalysed by ketol-acid reductoisomerase: ilvC.
- Alternative to steps 2-3: (S)-2-Acetolactate => (R)-2,3-Dihydroxy-3-methylbutanoate. (R)-2,3-Dihydroxy-3-methylbutanoate + NADP+ <=> (S)-2-Acetolactate + NADPH + H+ (R04439, EC 1.1.1.86). Catalysed by ketol-acid reductoisomerase: ilvC.
Step 4: (R)-2,3-Dihydroxy-3-methylbutanoate => 3-Methyl-2-oxobutanoic acid. (R)-2,3-Dihydroxy-3-methylbutanoate <=> 3-Methyl-2-oxobutanoic acid + H2O (R04441, EC 4.2.1.9). Catalysed by dihydroxy-acid dehydratase: ilvD (ISX45_08330).
Step 5: 3-Methyl-2-oxobutanoic acid <=> L-Valine. L-Valine + 2-Oxoglutarate <=> 3-Methyl-2-oxobutanoic acid + L-Glutamate (R01214, EC 2.6.1.42). Catalysed by branched-chain amino acid aminotransferase: ilvE (ISX45_11555).
Step 6: New starting compound: 2-Oxobutanoate => (S)-2-Aceto-2-hydroxybutanoate. Pyruvate + 2-Oxobutanoate <=> (S)-2-Aceto-2-hydroxybutanoate + CO2 (R08648, EC 2.2.1.6). Catalysed by acetolactate synthase I/II/III large subunit: ilvB; acetolactate synthase I/III small subunit: ilvN.
Step 7: (S)-2-Aceto-2-hydroxybutanoate <=> (R)-3-Hydroxy-3-methyl-2-oxopentanoate (R05069, EC 1.1.1.86). Catalysed by ketol-acid reductoisomerase: ilvC.
Step 8: (R)-3-Hydroxy-3-methyl-2-oxopentanoate => (R)-2,3-Dihydroxy-3-methylpentanoate. (R)-2,3-Dihydroxy-3-methylpentanoate + NADP+ <=> (R)-3-Hydroxy-3-methyl-2-oxopentanoate + NADPH + H+ (R05068, EC 1.1.1.86). Catalysed by ketol-acid reductoisomerase: ilvC.
Step 9: (R)-2,3-Dihydroxy-3-methylpentanoate => (S)-3-Methyl-2-oxopentanoic acid. (R)-2,3-Dihydroxy-3-methylpentanoate <=> (S)-3-Methyl-2-oxopentanoic acid + H2O (R05070, EC 4.2.1.9). Catalysed by dihydroxy-acid dehydratase: ilvD.
Step 10: (S)-3-Methyl-2-oxopentanoic acid <=> L-Isoleucine. L-Isoleucine + 2-Oxoglutarate <=> (S)-3-Methyl-2-oxopentanoic acid + L-Glutamate (R02199, EC 2.6.1.42). Catalysed by branched-chain amino acid aminotransferase: ilvE.

## Lysine biosynthesis, acetyl-DAP pathway, aspartate => lysine (module M00525, complete in this genome)
Step 1: L-Aspartate => 4-Phospho-L-aspartate. ATP + L-Aspartate <=> ADP + 4-Phospho-L-aspartate (R00480, EC 2.7.2.4). Catalysed by aspartate kinase: dapG (ISX45_03650), ISX45_11625, ISX45_14595.
Step 2: 4-Phospho-L-aspartate => L-Aspartate 4-semialdehyde. L-Aspartate 4-semialdehyde + Orthophosphate + NADP+ <=> 4-Phospho-L-aspartate + NADPH + H+ (R02291, EC 1.2.1.11). Catalysed by aspartate-semialdehyde dehydrogenase: asd (ISX45_03645).
Step 3: L-Aspartate 4-semialdehyde => (2S,4S)-4-Hydroxy-2,3,4,5-tetrahydrodipicolinate. L-Aspartate 4-semialdehyde + Pyruvate <=> (2S,4S)-4-Hydroxy-2,3,4,5-tetrahydrodipicolinate + H2O (R10147, EC 4.3.3.7). Catalysed by 4-hydroxy-tetrahydrodipicolinate synthase: dapA (ISX45_03655).
Step 4: (2S,4S)-4-Hydroxy-2,3,4,5-tetrahydrodipicolinate => 2,3,4,5-Tetrahydrodipicolinate. 2,3,4,5-Tetrahydrodipicolinate + NAD+ + H2O <=> (2S,4S)-4-Hydroxy-2,3,4,5-tetrahydrodipicolinate + NADH + H+ (R04198, EC 1.17.1.8). Catalysed by 4-hydroxy-tetrahydrodipicolinate reductase: ISX45_08890. Alternatively: 2,3,4,5-Tetrahydrodipicolinate + NADP+ + H2O <=> (2S,4S)-4-Hydroxy-2,3,4,5-tetrahydrodipicolinate + NADPH + H+ (R04199, EC 1.17.1.8). Catalysed by 4-hydroxy-tetrahydrodipicolinate reductase: ISX45_08890.
Step 5: 2,3,4,5-Tetrahydrodipicolinate => N-Acetyl-L-2-amino-6-oxopimelate. 2,3,4,5-Tetrahydrodipicolinate + Acetyl-CoA + H2O <=> N-Acetyl-L-2-amino-6-oxopimelate + CoA (R04364, EC 2.3.1.89). Catalysed by tetrahydrodipicolinate N-acetyltransferase: dapD (ISX45_02485).
Step 6: N-Acetyl-L-2-amino-6-oxopimelate => N6-Acetyl-LL-2,6-diaminoheptanedioate. N6-Acetyl-LL-2,6-diaminoheptanedioate + 2-Oxoglutarate <=> N-Acetyl-L-2-amino-6-oxopimelate + L-Glutamate (R04467, EC 2.6.1.-). Catalysed by aminotransferase: ISX45_02360.
Step 7: N6-Acetyl-LL-2,6-diaminoheptanedioate => LL-2,6-Diaminoheptanedioate. N6-Acetyl-LL-2,6-diaminoheptanedioate + H2O <=> Acetate + LL-2,6-Diaminoheptanedioate (R02733, EC 3.5.1.47). Catalysed by N-acetyldiaminopimelate deacetylase: ISX45_02490.
Step 8: LL-2,6-Diaminoheptanedioate <=> meso-2,6-Diaminoheptanedioate (R02735, EC 5.1.1.7). Catalysed by diaminopimelate epimerase: ISX45_13210.
Step 9: meso-2,6-Diaminoheptanedioate => L-Lysine. meso-2,6-Diaminoheptanedioate <=> L-Lysine + CO2 (R00451, EC 4.1.1.20). Catalysed by diaminopimelate decarboxylase: lysA (ISX45_09540).

## Methionine biosynthesis, aspartate => homoserine => methionine (module M00017, complete in this genome)
Step 1: L-Aspartate => 4-Phospho-L-aspartate. Reaction R00480 (dapG, ISX45_11625, ISX45_14595), as in step 1 of module M00525.
Step 2: 4-Phospho-L-aspartate => L-Aspartate 4-semialdehyde. Reaction R02291 (asd), as in step 2 of module M00525.
Step 3: L-Aspartate 4-semialdehyde => L-Homoserine. L-Homoserine + NAD+ <=> L-Aspartate 4-semialdehyde + NADH + H+ (R01773, EC 1.1.1.3). Catalysed by homoserine dehydrogenase: ISX45_13250. Alternatively: L-Homoserine + NADP+ <=> L-Aspartate 4-semialdehyde + NADPH + H+ (R01775, EC 1.1.1.3). Catalysed by homoserine dehydrogenase: ISX45_13250.
Step 4: L-Homoserine => O-Succinyl-L-homoserine. Succinyl-CoA + L-Homoserine <=> CoA + O-Succinyl-L-homoserine (R01777, EC 2.3.1.46). Catalysed by homoserine O-acetyltransferase/O-succinyltransferase: ISX45_04695; homoserine O-succinyltransferase/O-acetyltransferase: metA (ISX45_05700).
Step 5: O-Succinyl-L-homoserine => L-Cystathionine. O-Succinyl-L-homoserine + L-Cysteine <=> L-Cystathionine + Succinate (R03260, EC 2.5.1.48). Catalysed by cystathionine gamma-synthase: ISX45_01830.
Step 6: From the product of step 3: L-Homoserine => O-Phospho-L-homoserine. ATP + L-Homoserine <=> ADP + O-Phospho-L-homoserine (R01771, EC 2.7.1.39). Catalysed by homoserine kinase: ISX45_13240.
Step 7: O-Phospho-L-homoserine => L-Cystathionine. Reaction R13363. No gene is listed for this step.
Step 8: L-Cystathionine => L-Homocysteine. L-Cystathionine + H2O <=> L-Homocysteine + Ammonia + Pyruvate (R01286, EC 4.4.1.13). Catalysed by cysteine-S-conjugate beta-lyase: metC (ISX45_01835); cysteine-S-conjugate beta-lyase: ISX45_13075.
Step 9: L-Homocysteine => L-Methionine. 5-Methyltetrahydrofolate + L-Homocysteine <=> Tetrahydrofolate + L-Methionine (R00946, EC 2.1.1.13). Catalysed by 5-methyltetrahydrofolate--homocysteine methyltransferase: metH (ISX45_01340); methionine synthase / methylenetetrahydrofolate reductase (NADH): ISX45_01345. Alternatively: 5-Methyltetrahydropteroyltri-L-glutamate + L-Homocysteine <=> Tetrahydropteroyltri-L-glutamate + L-Methionine (R04405, EC 2.1.1.14). Catalysed by 5-methyltetrahydropteroyltriglutamate--homocysteine methyltransferase: metE (ISX45_07880).

## Histidine biosynthesis, PRPP => histidine (module M00026, complete in this genome)
Step 1: 5-Phospho-alpha-D-ribose 1-diphosphate => 1-(5-Phospho-D-ribosyl)-ATP. 1-(5-Phospho-D-ribosyl)-ATP + Diphosphate <=> ATP + 5-Phospho-alpha-D-ribose 1-diphosphate (R01071, EC 2.4.2.17). Catalysed by ATP phosphoribosyltransferase: ISX45_13835; ATP phosphoribosyltransferase regulatory subunit: ISX45_13840.
Step 2: 1-(5-Phospho-D-ribosyl)-ATP => Phosphoribosyl-AMP. 1-(5-Phospho-D-ribosyl)-ATP + H2O <=> Phosphoribosyl-AMP + Diphosphate (R04035, EC 3.6.1.31). Catalysed by phosphoribosyl-AMP cyclohydrolase / phosphoribosyl-ATP pyrophosphohydrolase: ISX45_13805.
Step 3: Phosphoribosyl-AMP => 5-(5-Phospho-D-ribosylaminoformimino)-1-(5-phosphoribosyl)-imidazole-4-carboxamide. Phosphoribosyl-AMP + H2O <=> 5-(5-Phospho-D-ribosylaminoformimino)-1-(5-phosphoribosyl)-imidazole-4-carboxamide (R04037, EC 3.5.4.19). Catalysed by phosphoribosyl-AMP cyclohydrolase / phosphoribosyl-ATP pyrophosphohydrolase: ISX45_13805.
Step 4: 5-(5-Phospho-D-ribosylaminoformimino)-1-(5-phosphoribosyl)-imidazole-4-carboxamide <=> N-(5'-Phospho-D-1'-ribulosylformimino)-5-amino-1-(5''-phospho-D-ribosyl)-4-imidazolecarboxamide (R04640, EC 5.3.1.16). Catalysed by phosphoribosylformimino-5-aminoimidazole carboxamide ribotide isomerase: hisA (ISX45_13815).
Step 5: N-(5'-Phospho-D-1'-ribulosylformimino)-5-amino-1-(5''-phospho-D-ribosyl)-4-imidazolecarboxamide => D-erythro-1-(Imidazol-4-yl)glycerol 3-phosphate. N-(5'-Phospho-D-1'-ribulosylformimino)-5-amino-1-(5''-phospho-D-ribosyl)-4-imidazolecarboxamide + L-Glutamine <=> D-erythro-1-(Imidazol-4-yl)glycerol 3-phosphate + 1-(5'-Phosphoribosyl)-5-amino-4-imidazolecarboxamide + L-Glutamate (R04558, EC 4.3.2.10). Catalysed by imidazole glycerol-phosphate synthase subunit HisF: hisF (ISX45_13810); imidazole glycerol-phosphate synthase subunit HisH: hisH (ISX45_13820).
Step 6: D-erythro-1-(Imidazol-4-yl)glycerol 3-phosphate => 3-(Imidazol-4-yl)-2-oxopropyl phosphate. D-erythro-1-(Imidazol-4-yl)glycerol 3-phosphate <=> 3-(Imidazol-4-yl)-2-oxopropyl phosphate + H2O (R03457, EC 4.2.1.19). Catalysed by imidazoleglycerol-phosphate dehydratase: hisB (ISX45_13825).
Step 7: 3-(Imidazol-4-yl)-2-oxopropyl phosphate => L-Histidinol phosphate. L-Histidinol phosphate + 2-Oxoglutarate <=> 3-(Imidazol-4-yl)-2-oxopropyl phosphate + L-Glutamate (R03243, EC 2.6.1.9). Catalysed by histidinol-phosphate aminotransferase: ISX45_08960.
Step 8: L-Histidinol phosphate => L-Histidinol. L-Histidinol phosphate + H2O <=> L-Histidinol + Orthophosphate (R03013, EC 3.1.3.15). Catalysed by histidinol-phosphatase (PHP family): ISX45_09280, hisJ (ISX45_12165).
Step 9: L-Histidinol => L-Histidinal. L-Histidinol + NAD+ <=> L-Histidinal + NADH + H+ (R03012, EC 1.1.1.23). Catalysed by histidinol dehydrogenase: hisD (ISX45_13830).
Step 10: L-Histidinal => L-Histidine. L-Histidinal + H2O + NAD+ <=> L-Histidine + NADH + H+ (R01163, EC 1.1.1.23). Catalysed by histidinol dehydrogenase: hisD.

## Shikimate pathway, phosphoenolpyruvate + erythrose-4P => chorismate (module M00022, complete in this genome)
Step 1: Phosphoenolpyruvate + D-Erythrose 4-phosphate => 2-Dehydro-3-deoxy-D-arabino-heptonate 7-phosphate. Phosphoenolpyruvate + D-Erythrose 4-phosphate + H2O <=> 2-Dehydro-3-deoxy-D-arabino-heptonate 7-phosphate + Orthophosphate (R01826, EC 2.5.1.54). Catalysed by 3-deoxy-7-phosphoheptulonate synthase / chorismate mutase: ISX45_12225.
Step 2: 2-Dehydro-3-deoxy-D-arabino-heptonate 7-phosphate => 3-Dehydroquinate. 2-Dehydro-3-deoxy-D-arabino-heptonate 7-phosphate <=> 3-Dehydroquinate + Orthophosphate (R03083, EC 4.2.3.4). Catalysed by 3-dehydroquinate synthase: ISX45_09000.
Step 3: 3-Dehydroquinate => 3-Dehydroshikimate. 3-Dehydroquinate <=> 3-Dehydroshikimate + H2O (R03084, EC 4.2.1.10). Catalysed by 3-dehydroquinate dehydratase II: aroQ (ISX45_10130).
Step 4: 3-Dehydroshikimate => Shikimate. Shikimate + NADP+ <=> 3-Dehydroshikimate + NADPH + H+ (R02413, EC 1.1.1.25). Catalysed by shikimate dehydrogenase: ISX45_10840.
Step 5: Shikimate => Shikimate 3-phosphate. ATP + Shikimate <=> ADP + Shikimate 3-phosphate (R02412, EC 2.7.1.71). Catalysed by shikimate kinase: ISX45_08375.
Step 6: Shikimate 3-phosphate => 5-O-(1-Carboxyvinyl)-3-phosphoshikimate. Phosphoenolpyruvate + Shikimate 3-phosphate <=> Orthophosphate + 5-O-(1-Carboxyvinyl)-3-phosphoshikimate (R03460, EC 2.5.1.19). Catalysed by 3-phosphoshikimate 1-carboxyvinyltransferase: aroA (ISX45_08950).
Step 7: 5-O-(1-Carboxyvinyl)-3-phosphoshikimate => Chorismate. 5-O-(1-Carboxyvinyl)-3-phosphoshikimate <=> Chorismate + Orthophosphate (R01714, EC 4.2.3.5). Catalysed by chorismate synthase: aroC (ISX45_09005).

## Glycolysis, core module involving three-carbon compounds (module M00002, complete in this genome)
Step 1: Glycerone phosphate <=> D-Glyceraldehyde 3-phosphate. D-Glyceraldehyde 3-phosphate <=> Glycerone phosphate (R01015, EC 5.3.1.1). Catalysed by triosephosphate isomerase (TIM): ISX45_13730.
Step 2: D-Glyceraldehyde 3-phosphate <=> 3-Phospho-D-glyceroyl phosphate. D-Glyceraldehyde 3-phosphate + Orthophosphate + NAD+ <=> 3-Phospho-D-glyceroyl phosphate + NADH + H+ (R01061, EC 1.2.1.12, 1.2.1.59). Catalysed by glyceraldehyde 3-phosphate dehydrogenase (phosphorylating): gap (ISX45_13740); glyceraldehyde-3-phosphate dehydrogenase (NAD(P)+) (phosphorylating): ISX45_11920. Alternatively: D-Glyceraldehyde 3-phosphate + Orthophosphate + NADP+ <=> 3-Phospho-D-glyceroyl phosphate + NADPH + H+ (R01063, EC 1.2.1.59). Catalysed by glyceraldehyde-3-phosphate dehydrogenase (NAD(P)+) (phosphorylating): ISX45_11920.
Step 3: 3-Phospho-D-glyceroyl phosphate <=> 3-Phospho-D-glycerate. ATP + 3-Phospho-D-glycerate <=> ADP + 3-Phospho-D-glyceroyl phosphate (R01512, EC 2.7.2.3). Catalysed by phosphoglycerate kinase: ISX45_13735.
Step 4: 3-Phospho-D-glycerate <=> 2-Phospho-D-glycerate. 2-Phospho-D-glycerate <=> 3-Phospho-D-glycerate (R01518, EC 5.4.2.12). Catalysed by 2,3-bisphosphoglycerate-independent phosphoglycerate mutase: ISX45_13725.
Step 5: 2-Phospho-D-glycerate <=> Phosphoenolpyruvate. 2-Phospho-D-glycerate <=> Phosphoenolpyruvate + H2O (R00658, EC 4.2.1.11). Catalysed by enolase 1/2/3: eno (ISX45_13720).
Step 6: Phosphoenolpyruvate => Pyruvate. ATP + Pyruvate <=> ADP + Phosphoenolpyruvate (R00200, EC 2.7.1.40). Catalysed by pyruvate kinase: pyk (ISX45_10890), pyk (ISX45_11985), ISX45_13500.

## Ornithine biosynthesis, glutamate => ornithine (module M00028, complete in this genome)
Step 1: L-Glutamate => N-Acetyl-L-glutamate. Acetyl-CoA + L-Glutamate <=> CoA + N-Acetyl-L-glutamate (R00259, EC 2.3.1.1). Catalysed by glutamate N-acetyltransferase / amino-acid N-acetyltransferase: argJ (ISX45_01460).
Step 2: N-Acetyl-L-glutamate => N-Acetyl-L-glutamate 5-phosphate. ATP + N-Acetyl-L-glutamate <=> ADP + N-Acetyl-L-glutamate 5-phosphate (R02649, EC 2.7.2.8). Catalysed by acetylglutamate kinase: argB (ISX45_01465).
Step 3: N-Acetyl-L-glutamate 5-phosphate => N-Acetyl-L-glutamate 5-semialdehyde. N-Acetyl-L-glutamate 5-semialdehyde + Orthophosphate + NADP+ <=> N-Acetyl-L-glutamate 5-phosphate + NADPH + H+ (R03443, EC 1.2.1.38). Catalysed by N-acetyl-gamma-glutamyl-phosphate reductase: ISX45_01455.
Step 4: N-Acetyl-L-glutamate 5-semialdehyde => N-Acetylornithine. N-Acetylornithine + 2-Oxoglutarate <=> N-Acetyl-L-glutamate 5-semialdehyde + L-Glutamate (R02283, EC 2.6.1.11). Catalysed by acetylornithine/N-succinyldiaminopimelate aminotransferase: ISX45_01470.
Step 5: N-Acetylornithine => L-Ornithine. N-Acetylornithine + H2O <=> Acetate + L-Ornithine (R00669, EC 3.5.1.16). Catalysed by acetylornithine deacetylase: ISX45_07265. Alternatively: N-Acetylornithine + L-Glutamate <=> L-Ornithine + N-Acetyl-L-glutamate (R02282, EC 2.3.1.35). Catalysed by glutamate N-acetyltransferase / amino-acid N-acetyltransferase: argJ.

## Cysteine biosynthesis, methionine => cysteine (module M00609, complete in this genome)
Step 1: L-Methionine => S-Adenosyl-L-methionine. Orthophosphate + Diphosphate + S-Adenosyl-L-methionine <=> ATP + L-Methionine + H2O (R00177, EC 2.5.1.6). Catalysed by S-adenosylmethionine synthetase: ISX45_12480.
Step 2: S-Adenosyl-L-methionine <=> S-Adenosyl-L-homocysteine (R10404, EC 2.1.1.-). Catalysed by putative AdoMet-dependent methyltransferase: ISX45_10960.
Step 3: S-Adenosyl-L-homocysteine => S-Ribosyl-L-homocysteine. S-Adenosyl-L-homocysteine + H2O <=> S-Ribosyl-L-homocysteine + Adenine (R00194, EC 3.2.2.9). Catalysed by adenosylhomocysteine nucleosidase: mtnN (ISX45_10955).
Step 4: S-Ribosyl-L-homocysteine => L-Homocysteine. S-Ribosyl-L-homocysteine <=> (S)-4,5-Dihydroxypentane-2,3-dione + L-Homocysteine (R01291, EC 4.4.1.21). Catalysed by S-ribosylhomocysteine lyase: ISX45_12550.
Step 5: L-Homocysteine => L-Cystathionine. O-Acetyl-L-serine + L-Homocysteine <=> L-Cystathionine + Acetate (R10305, EC 2.5.1.134). Catalysed by cystathionine beta-synthase (O-acetyl-L-serine): ISX45_10950.
Step 6: L-Cystathionine => L-Cysteine. L-Cystathionine + H2O <=> L-Cysteine + Ammonia + 2-Oxobutanoate (R01001, EC 4.4.1.1). Catalysed by cystathionine gamma-lyase: ISX45_16750; cystathionine gamma-lyase / homocysteine desulfhydrase: ISX45_10945.

## Pentose phosphate pathway, non-oxidative phase, fructose-6P => ribose-5P (module M00007, complete in this genome)
Step 1: D-Fructose 6-phosphate + D-Glyceraldehyde 3-phosphate <=> D-Erythrose 4-phosphate + D-Xylulose 5-phosphate (R01067, EC 2.2.1.1). Catalysed by transketolase: tkt (ISX45_04025).
Step 2: D-Erythrose 4-phosphate + D-Fructose 6-phosphate <=> Sedoheptulose 7-phosphate + D-Glyceraldehyde 3-phosphate. Sedoheptulose 7-phosphate + D-Glyceraldehyde 3-phosphate <=> D-Erythrose 4-phosphate + D-Fructose 6-phosphate (R08575, EC 2.2.1.2). Catalysed by transaldolase: fsa (ISX45_15035).
Step 3: Sedoheptulose 7-phosphate + D-Glyceraldehyde 3-phosphate <=> D-Ribose 5-phosphate + D-Xylulose 5-phosphate (R01641, EC 2.2.1.1). Catalysed by transketolase: tkt.
Step 4: D-Xylulose 5-phosphate <=> D-Ribulose 5-phosphate. D-Ribulose 5-phosphate <=> D-Xylulose 5-phosphate (R01529, EC 5.1.3.1). Catalysed by ribulose-phosphate 3-epimerase: ISX45_03150.
Step 5: D-Ribulose 5-phosphate <=> D-Ribose 5-phosphate. D-Ribose 5-phosphate <=> D-Ribulose 5-phosphate (R01056, EC 5.3.1.6). Catalysed by ribose 5-phosphate isomerase B: rpiB (ISX45_14945).

## Formaldehyde assimilation, ribulose monophosphate pathway (module M00345, complete in this genome)
Step 1: D-Ribulose 5-phosphate + Formaldehyde <=> D-arabino-Hex-3-ulose 6-phosphate (R05338, EC 4.1.2.43). Catalysed by 3-hexulose-6-phosphate synthase: hxlA (ISX45_01330), ISX45_06735.
Step 2: D-arabino-Hex-3-ulose 6-phosphate <=> D-Fructose 6-phosphate (R05339, EC 5.3.1.27). Catalysed by 6-phospho-3-hexuloisomerase: hxlB (ISX45_01325), hxlB (ISX45_06730).
Step 3: D-Fructose 6-phosphate <=> D-Fructose 1,6-bisphosphate. ATP + D-Fructose 6-phosphate <=> ADP + D-Fructose 1,6-bisphosphate (R00756, EC 2.7.1.11). Catalysed by 6-phosphofructokinase 1: pfkA (ISX45_11990).
Step 4: D-Fructose 1,6-bisphosphate <=> D-Glyceraldehyde 3-phosphate. D-Fructose 1,6-bisphosphate <=> Glycerone phosphate + D-Glyceraldehyde 3-phosphate (R01068, EC 4.1.2.13). Catalysed by fructose-bisphosphate aldolase, class II: ISX45_15040.

## Citrate cycle, first carbon oxidation, oxaloacetate => 2-oxoglutarate (module M00010, complete in this genome)
Step 1: Oxaloacetate + Acetyl-CoA => Citrate. Citrate + CoA <=> Acetyl-CoA + H2O + Oxaloacetate (R00351, EC 2.3.3.1, 2.3.3.5). Catalysed by citrate synthase: citZ (ISX45_11965).
Step 2: Citrate => Isocitrate. Citrate <=> cis-Aconitate + H2O (R01325, EC 4.2.1.3). Catalysed by aconitate hydratase: acnA (ISX45_04130). Then: Isocitrate <=> cis-Aconitate + H2O (R01900, EC 4.2.1.3). Catalysed by aconitate hydratase: acnA. Alternatively: Citrate <=> Isocitrate (R01324, EC 4.2.1.3). Catalysed by aconitate hydratase: acnA.
Step 3: Isocitrate => 2-Oxoglutarate. Isocitrate + NADP+ <=> Oxalosuccinate + NADPH + H+ (R01899, EC 1.1.1.42). Catalysed by isocitrate dehydrogenase: icd (ISX45_11960). Then: Oxalosuccinate <=> 2-Oxoglutarate + CO2 (R00268, EC 1.1.1.42). Catalysed by isocitrate dehydrogenase: icd. Alternatively: Isocitrate + NADP+ <=> 2-Oxoglutarate + CO2 + NADPH + H+ (R00267, EC 1.1.1.42). Catalysed by isocitrate dehydrogenase: icd.

## Proline biosynthesis, glutamate => proline (module M00015, complete in this genome)
Step 1: L-Glutamate => L-Glutamyl 5-phosphate. ATP + L-Glutamate <=> ADP + L-Glutamyl 5-phosphate (R00239, EC 2.7.2.11). Catalysed by glutamate 5-kinase: ISX45_08335.
Step 2: L-Glutamyl 5-phosphate => L-Glutamate 5-semialdehyde. L-Glutamate 5-semialdehyde + Orthophosphate + NADP+ <=> L-Glutamyl 5-phosphate + NADPH + H+ (R03313, EC 1.2.1.41). Catalysed by glutamate-5-semialdehyde dehydrogenase: ISX45_08340.
Step 3: L-Glutamate 5-semialdehyde => (S)-1-Pyrroline-5-carboxylate. L-Glutamate 5-semialdehyde <=> (S)-1-Pyrroline-5-carboxylate + H2O (R03314). Non-enzymatic.
Step 4: (S)-1-Pyrroline-5-carboxylate => L-Proline. L-Proline + NADP+ <=> (S)-1-Pyrroline-5-carboxylate + NADPH + H+ (R01251, EC 1.5.1.2). Catalysed by pyrroline-5-carboxylate reductase: proI (ISX45_09715).

## Arginine biosynthesis, ornithine => arginine (module M00844, complete in this genome)
Step 1: Carbamoyl phosphate + L-Ornithine => L-Citrulline. Carbamoyl phosphate + L-Ornithine <=> Orthophosphate + L-Citrulline (R01398, EC 2.1.3.3). Catalysed by ornithine carbamoyltransferase: argF (ISX45_01485).
Step 2: L-Citrulline + L-Aspartate => N-(L-Arginino)succinate. ATP + L-Citrulline + L-Aspartate <=> AMP + Diphosphate + N-(L-Arginino)succinate (R01954, EC 6.3.4.5). Catalysed by argininosuccinate synthase: ISX45_12085.
Step 3: N-(L-Arginino)succinate => L-Arginine + Fumarate. N-(L-Arginino)succinate <=> Fumarate + L-Arginine (R01086, EC 4.3.2.1). Catalysed by argininosuccinate lyase: argH (ISX45_12080).

## Cysteine biosynthesis, serine => cysteine (module M00021, complete in this genome)
Step 1: L-Serine => O-Acetyl-L-serine. L-Serine + Acetyl-CoA <=> O-Acetyl-L-serine + CoA (R00586, EC 2.3.1.30). Catalysed by serine O-acetyltransferase: cysE (ISX45_16210).
Step 2: O-Acetyl-L-serine + Hydrogen sulfide => L-Cysteine. O-Acetyl-L-serine + Hydrogen sulfide <=> L-Cysteine + Acetate (R00897, EC 2.5.1.47). Catalysed by cysteine synthase: cysK (ISX45_07495), cysK (ISX45_16040).

## Lysine biosynthesis, succinyl-DAP pathway, aspartate => lysine (module M00016, partly present)
Step 1: L-Aspartate => 4-Phospho-L-aspartate. Reaction R00480 (dapG, ISX45_11625, ISX45_14595), as in step 1 of module M00525.
Step 2: 4-Phospho-L-aspartate => L-Aspartate 4-semialdehyde. Reaction R02291 (asd), as in step 2 of module M00525.
Step 3: L-Aspartate 4-semialdehyde => (2S,4S)-4-Hydroxy-2,3,4,5-tetrahydrodipicolinate. Reaction R10147 (dapA), as in step 3 of module M00525.
Step 4: (2S,4S)-4-Hydroxy-2,3,4,5-tetrahydrodipicolinate => 2,3,4,5-Tetrahydrodipicolinate. Reaction R04198 (ISX45_08890), as in step 4 of module M00525. Alternatively: Reaction R04199 (ISX45_08890), as in step 4 of module M00525.
Step 5: 2,3,4,5-Tetrahydrodipicolinate => N-Succinyl-2-L-amino-6-oxoheptanedioate. Reaction R04365. No gene is listed for this step.
Step 6: N-Succinyl-2-L-amino-6-oxoheptanedioate => N-Succinyl-LL-2,6-diaminoheptanedioate. N-Succinyl-LL-2,6-diaminoheptanedioate + 2-Oxoglutarate <=> N-Succinyl-2-L-amino-6-oxoheptanedioate + L-Glutamate (R04475, EC 2.6.1.17). Catalysed by acetylornithine/N-succinyldiaminopimelate aminotransferase: ISX45_01470.
Step 7: N-Succinyl-LL-2,6-diaminoheptanedioate => LL-2,6-Diaminoheptanedioate. N-Succinyl-LL-2,6-diaminoheptanedioate + H2O <=> Succinate + LL-2,6-Diaminoheptanedioate (R02734, EC 3.5.1.18). Catalysed by succinyl-diaminopimelate desuccinylase: pepV (ISX45_12355).
Step 8: LL-2,6-Diaminoheptanedioate => meso-2,6-Diaminoheptanedioate. Reaction R02735 (ISX45_13210), as in step 8 of module M00525.
Step 9: meso-2,6-Diaminoheptanedioate => L-Lysine. Reaction R00451 (lysA), as in step 9 of module M00525.

## Tryptophan biosynthesis, chorismate => tryptophan (module M00023, partly present)
Step 1: Chorismate => Anthranilate. Chorismate + Ammonia <=> Anthranilate + Pyruvate + H2O (R00985, EC 4.1.3.27). Catalysed by anthranilate synthase component I: ISX45_08990. Alternatively: Chorismate + L-Glutamine <=> Anthranilate + Pyruvate + L-Glutamate (R00986, EC 4.1.3.27). Catalysed by anthranilate synthase component I: ISX45_08990.
Step 2: Anthranilate => N-(5-Phospho-D-ribosyl)anthranilate. N-(5-Phospho-D-ribosyl)anthranilate + Diphosphate <=> Anthranilate + 5-Phospho-alpha-D-ribose 1-diphosphate (R01073, EC 2.4.2.18). Catalysed by anthranilate phosphoribosyltransferase: trpD (ISX45_08985).
Step 3: N-(5-Phospho-D-ribosyl)anthranilate <=> 1-(2-Carboxyphenylamino)-1-deoxy-D-ribulose 5-phosphate (R03509, EC 5.3.1.24). Catalysed by phosphoribosylanthranilate isomerase: ISX45_08975.
Step 4: 1-(2-Carboxyphenylamino)-1-deoxy-D-ribulose 5-phosphate => Indoleglycerol phosphate. 1-(2-Carboxyphenylamino)-1-deoxy-D-ribulose 5-phosphate <=> Indoleglycerol phosphate + CO2 + H2O (R03508, EC 4.1.1.48). Catalysed by indole-3-glycerol phosphate synthase: trpC (ISX45_08980).
Step 5: Indoleglycerol phosphate => L-Tryptophan. L-Serine + Indoleglycerol phosphate <=> L-Tryptophan + D-Glyceraldehyde 3-phosphate + H2O (R02722, EC 4.2.1.20). Catalysed by tryptophan synthase alpha chain: ISX45_08965; tryptophan synthase beta chain: trpB (ISX45_07720), trpB (ISX45_08970).

## Phenylalanine biosynthesis, chorismate => phenylpyruvate => phenylalanine (module M00024, partly present)
Step 1: Chorismate <=> Prephenate (R01715, EC 5.4.99.5). Catalysed by chorismate mutase: aroH (ISX45_08995); chorismate mutase: ISX45_11270; 3-deoxy-7-phosphoheptulonate synthase / chorismate mutase: ISX45_12225.
Step 2: Prephenate => Phenylpyruvate. Prephenate <=> Phenylpyruvate + H2O + CO2 (R01373, EC 4.2.1.51). Catalysed by prephenate dehydratase: pheA (ISX45_11265).
Step 3: Phenylpyruvate => L-Phenylalanine. L-Phenylalanine + 2-Oxoglutarate <=> Phenylpyruvate + L-Glutamate (R00694, EC 2.6.1.1, 2.6.1.9). Catalysed by aspartate aminotransferase: ISX45_08825; histidinol-phosphate aminotransferase: ISX45_08960.

## Tyrosine biosynthesis, chorismate => HPP => tyrosine (module M00025, partly present)
Step 1: Chorismate => Prephenate. Reaction R01715 (aroH, ISX45_11270, ISX45_12225), as in step 1 of module M00024.
Step 2: Prephenate => 3-(4-Hydroxyphenyl)pyruvate. Prephenate + NAD+ <=> 3-(4-Hydroxyphenyl)pyruvate + CO2 + NADH + H+ (R01728, EC 1.3.1.12). Catalysed by prephenate dehydrogenase: ISX45_08955.
Step 3: 3-(4-Hydroxyphenyl)pyruvate => L-Tyrosine. L-Tyrosine + 2-Oxoglutarate <=> 3-(4-Hydroxyphenyl)pyruvate + L-Glutamate (R00734, EC 2.6.1.1, 2.6.1.9). Catalysed by aspartate aminotransferase: ISX45_08825; histidinol-phosphate aminotransferase: ISX45_08960.

## Isoleucine biosynthesis, pyruvate => 2-oxobutanoate (module M00535, partly present)
Step 1: Pyruvate => (R)-2-Methylmalate. Reaction R07399. No gene is listed for this step.
Step 2: (R)-2-Methylmalate => 2-Methylmaleate. (R)-2-Methylmalate <=> 2-Methylmaleate + H2O (R03896, EC 4.2.1.35). Catalysed by 3-isopropylmalate/(R)-2-methylmalate dehydratase large subunit: leuC (ISX45_11525); 3-isopropylmalate/(R)-2-methylmalate dehydratase small subunit: leuD (ISX45_11520).
Step 3: 2-Methylmaleate => D-erythro-3-Methylmalate. 2-Methylmaleate + H2O <=> D-erythro-3-Methylmalate (R03898, EC 4.2.1.35). Catalysed by 3-isopropylmalate/(R)-2-methylmalate dehydratase large subunit: leuC; 3-isopropylmalate/(R)-2-methylmalate dehydratase small subunit: leuD.
Step 4: D-erythro-3-Methylmalate => 2-Oxobutanoate. 2-Oxobutanoate + CO2 + NADH + H+ <=> D-erythro-3-Methylmalate + NAD+ (R00994, EC 1.1.1.85). Catalysed by 3-isopropylmalate dehydrogenase: leuB (ISX45_11530).

## Serine biosynthesis, glycerate-3P => serine (module M00020, partly present)
Step 1: 3-Phospho-D-glycerate <=> 3-Phosphonooxypyruvate. 3-Phospho-D-glycerate + NAD+ <=> 3-Phosphonooxypyruvate + NADH + H+ (R01513, EC 1.1.1.95). Catalysed by D-3-phosphoglycerate dehydrogenase / 2-oxoglutarate reductase: ISX45_09275.
Step 2: 3-Phosphonooxypyruvate <=> O-Phospho-L-serine. O-Phospho-L-serine + 2-Oxoglutarate <=> 3-Phosphonooxypyruvate + L-Glutamate (R04173, EC 2.6.1.52). Catalysed by phosphoserine aminotransferase: serC (ISX45_00575).
Step 3: O-Phospho-L-serine => L-Serine. Reaction R00582. No gene is listed for this step.

## Further reactions
- N-Acetyl-L-citrulline => L-Citrulline. N-Acetyl-L-citrulline + H2O <=> Acetate + L-Citrulline (R09107, EC 3.5.1.16). Catalysed by acetylornithine deacetylase: ISX45_07265.
- 2,3,4,5-Tetrahydrodipicolinate => LL-2,6-Diaminoheptanedioate. LL-2,6-Diaminoheptanedioate + 2-Oxoglutarate <=> 2,3,4,5-Tetrahydrodipicolinate + L-Glutamate + H2O (R07613, EC 2.6.1.83). Catalysed by LL-diaminopimelate aminotransferase: ISX45_05750.
- L-Threonine => 2-Oxobutanoate. L-Threonine <=> 2-Oxobutanoate + Ammonia (R00996, EC 4.3.1.19). Catalysed by threonine dehydratase: ilvA (ISX45_05785), ISX45_07055.
- L-Arginine => L-Ornithine + Urea. L-Arginine + H2O <=> L-Ornithine + Urea (R00551, EC 3.5.3.1). Catalysed by arginase: rocF (ISX45_16595).
- O-Phospho-L-homoserine => L-Threonine. O-Phospho-L-homoserine + H2O <=> L-Threonine + Orthophosphate (R01466, EC 4.2.3.1). Catalysed by threonine synthase: ISX45_04550, ISX45_13245.
- L-Arogenate => L-Phenylalanine. L-Arogenate <=> L-Phenylalanine + H2O + CO2 (R00691, EC 4.2.1.51). Catalysed by prephenate dehydratase: pheA.
- D-Ribose 5-phosphate => 5-Phospho-alpha-D-ribose 1-diphosphate. ATP + D-Ribose 5-phosphate <=> AMP + 5-Phospho-alpha-D-ribose 1-diphosphate (R01049, EC 2.7.6.1). Catalysed by ribose-phosphate pyrophosphokinase: ISX45_15925.
- Pyruvate => Oxaloacetate. ATP + Pyruvate + HCO3- <=> ADP + Orthophosphate + Oxaloacetate (R00344, EC 6.4.1.1). Catalysed by pyruvate carboxylase: pyc (ISX45_02675).
- 3-Methyl-2-oxobutanoic acid => alpha-Isopropylmalate. alpha-Isopropylmalate + CoA <=> Acetyl-CoA + 3-Methyl-2-oxobutanoic acid + H2O (R01213, EC 2.3.3.13). Catalysed by 2-isopropylmalate synthase: ISX45_11535.
- alpha-Isopropylmalate => (2R,3S)-3-Isopropylmalate. (2R,3S)-3-Isopropylmalate <=> alpha-Isopropylmalate (R10170, EC 4.2.1.33). Catalysed by 3-isopropylmalate/(R)-2-methylmalate dehydratase large subunit: leuC; 3-isopropylmalate/(R)-2-methylmalate dehydratase small subunit: leuD.
- (2R,3S)-3-Isopropylmalate => 4-Methyl-2-oxopentanoate. (2R,3S)-3-Isopropylmalate + NAD+ <=> 4-Methyl-2-oxopentanoate + CO2 + NADH + H+ (R10052, EC 1.1.1.85). Catalysed by 3-isopropylmalate dehydrogenase: leuB.
- L-Aspartate <=> Oxaloacetate. L-Aspartate + 2-Oxoglutarate <=> Oxaloacetate + L-Glutamate (R00355, EC 2.6.1.1). Catalysed by aspartate aminotransferase: ISX45_08825.
- L-Aspartate => L-Asparagine. ATP + L-Aspartate + L-Glutamine + H2O <=> AMP + Diphosphate + L-Asparagine + L-Glutamate (R00578, EC 6.3.5.4). Catalysed by asparagine synthase (glutamine-hydrolysing): asnB (ISX45_01180), asnB (ISX45_04500), asnB (ISX45_12475).
- L-Glutamate => L-Glutamine. ATP + L-Glutamate + Ammonia <=> ADP + Orthophosphate + L-Glutamine (R00253, EC 6.3.1.2). Catalysed by glutamine synthetase: glnA (ISX45_04000), ISX45_06765.
- L-Glutamine => L-Glutamate. 2 L-Glutamate + NADP+ <=> L-Glutamine + 2-Oxoglutarate + NADPH + H+ (R00114, EC 1.4.1.13). Catalysed by glutamate synthase (NADPH) large chain: gltB (ISX45_04650), ISX45_18460; glutamate synthase (NADPH) small chain: ISX45_04655.
- Glycine <=> L-Serine. 5,10-Methylenetetrahydrofolate + Glycine + H2O <=> Tetrahydrofolate + L-Serine (R00945, EC 2.1.2.1). Catalysed by glycine hydroxymethyltransferase: ISX45_14935.
- L-Serine => Pyruvate. L-Serine <=> Pyruvate + Ammonia (R00220, EC 4.3.1.17, 4.3.1.19). Catalysed by L-serine dehydratase: sdaAB (ISX45_03180), sdaAA (ISX45_03185); threonine dehydratase: ilvA, ISX45_07055.
- (S)-1-Pyrroline-5-carboxylate => L-Proline. L-Proline + NAD+ <=> (S)-1-Pyrroline-5-carboxylate + NADH + H+ (R01248, EC 1.5.1.2). Catalysed by pyrroline-5-carboxylate reductase: proI.
- O-Phospho-L-serine => L-Cysteine. O-Phospho-L-serine + Hydrogen sulfide <=> L-Cysteine + Orthophosphate (R07274, EC 2.5.1.47). Catalysed by cysteine synthase: cysK.
- L-Histidinol => L-Histidine. L-Histidinol + 2 NAD+ + H2O <=> L-Histidine + 2 NADH + 2 H+ (R01158, EC 1.1.1.23). Catalysed by histidinol dehydrogenase: hisD.
- L-Leucine <=> 4-Methyl-2-oxopentanoate. L-Leucine + 2-Oxoglutarate <=> 4-Methyl-2-oxopentanoate + L-Glutamate (R01090, EC 2.6.1.42). Catalysed by branched-chain amino acid aminotransferase: ilvE.

## Modules complete in this genome
- Lysine biosynthesis, DAP aminotransferase pathway, aspartate => lysine (M00527)
- Valine/isoleucine biosynthesis, pyruvate => valine / 2-oxobutanoate => isoleucine (M00019)
- Cysteine biosynthesis, serine => cysteine (M00021)
- Shikimate pathway, phosphoenolpyruvate + erythrose-4P => chorismate (M00022)
- Histidine biosynthesis, PRPP => histidine (M00026)
- Ornithine biosynthesis, glutamate => ornithine (M00028)
- Formaldehyde assimilation, ribulose monophosphate pathway (M00345)
- Citrate cycle, first carbon oxidation, oxaloacetate => 2-oxoglutarate (M00010)
- Glycolysis, core module involving three-carbon compounds (M00002)
- PRPP biosynthesis, ribose-5P => PRPP (M00005)
- Lysine biosynthesis, acetyl-DAP pathway, aspartate => lysine (M00525)
- Pentose phosphate pathway, non-oxidative phase, fructose-6P => ribose-5P (M00007)
- Proline biosynthesis, glutamate => proline (M00015)
- Methionine biosynthesis, aspartate => homoserine => methionine (M00017)
- Threonine biosynthesis, aspartate => homoserine => threonine (M00018)
- Isoleucine biosynthesis, threonine => 2-oxobutanoate => isoleucine (M00570)
- Leucine biosynthesis, 2-oxoisovalerate => 2-oxoisocaproate (M00432)
- Cysteine biosynthesis, methionine => cysteine (M00609)
- Arginine biosynthesis, ornithine => arginine (M00844)
